One subsystem of EMBL GEMs Prevotella maculosa DSM 19339 JCM 15638, a genome-scale metabolic model of Prevotella maculosa DSM 19339 JCM 15638: 10 reactions and 8 genes.
The model file names no subsystems; reactions are grouped by the subsystem or pathway that their identifiers have in BiGG, VMH, KEGG or MetaCyc, so a group may be only a fragment of its pathway.

reaction | equation | compartment | EC | gene rule | PMID
Phosphoribosylpyrophosphate synthetase | ATP + Alpha-D-Ribose 5-phosphate <=> AMP + H+ + 5-Phospho-alpha-D-ribose 1-diphosphate | cytosol | 2.7.6.1 | WP_025830096.1 | -
ATP phosphoribosyltransferase | ATP + 5-Phospho-alpha-D-ribose 1-diphosphate => Diphosphate + 1-(5-Phosphoribosyl)-ATP | cytosol | 2.4.2.17 | WP_019967454.1 | -
Phosphoribosyl-ATP pyrophosphatase | H2O + 1-(5-Phosphoribosyl)-ATP => H+ + Diphosphate + 1-(5-Phosphoribosyl)-AMP | cytosol | 3.6.1.31 | WP_019967455.1 or WP_019967609.1 | -
Phosphoribosyl-AMP cyclohydrolase | H2O + 1-(5-Phosphoribosyl)-AMP => 1-(5-Phosphoribosyl)-5-[(5-phosphoribosylamino)methylideneamino]imidazole-4-carboxamide | cytosol | 3.5.4.19 | WP_019967455.1 or WP_019967609.1 | -
1-(5-phosphoribosyl)-5-[(5-phosphoribosylamino)methylideneamino)imidazole-4-carboxamide isomerase | 1-(5-Phosphoribosyl)-5-[(5-phosphoribosylamino)methylideneamino]imidazole-4-carboxamide <=> 5-[(5-phospho-1-deoxyribulos-1-ylamino)methylideneamino]-1-(5-phosphoribosyl)imidazole-4-carboxamide | cytosol | 5.3.1.16 | WP_019967607.1 | -
Imidazole-glycerol-3-phosphate synthase | L-Glutamine + 5-[(5-phospho-1-deoxyribulos-1-ylamino)methylideneamino]-1-(5-phosphoribosyl)imidazole-4-carboxamide => 5-Amino-1-(5-Phospho-D-ribosyl)imidazole-4-carboxamide + D-erythro-1-(Imidazol-4-yl)glycerol 3-phosphate + L-Glutamate + H+ | cytosol | 4.1.3.- | WP_019967608.1 | -
Imidazoleglycerol-phosphate dehydratase | D-erythro-1-(Imidazol-4-yl)glycerol 3-phosphate => H2O + 3-(Imidazol-4-yl)-2-oxopropyl phosphate | cytosol | 4.2.1.19 | WP_019967208.1 | -
Histidinol-phosphate transaminase | L-Glutamate + 3-(Imidazol-4-yl)-2-oxopropyl phosphate => 2-Oxoglutarate + L-Histidinol phosphate | cytosol | 2.6.1.9 | WP_019967456.1 | -
Histidinol-phosphatase | H2O + L-Histidinol phosphate => L-Histidinol + Phosphate | cytosol | 3.1.3.15 | WP_019967208.1 | -
Histidinol dehydrogenase | H2O + L-Histidinol + 2 NAD+ => 3 H+ + L-Histidine + 2 NADH | cytosol | 1.1.1.23 | WP_019967455.1 | -

Genes: WP_019967454.1, WP_019967455.1, WP_019967208.1, WP_019967456.1, WP_019967608.1, WP_019967609.1, WP_019967607.1, WP_025830096.1

Subsystem: Histidine metabolism